One subsystem of Model Exported from COBRA Toolbox (emilpaulitz/PCM), a genome-scale metabolic model of Arabidopsis thaliana: 3 reactions and 8 genes.

reaction | equation | compartment | EC | gene rule | PMID
O-phospho-L-serine phosphohydrolase | H2O, water + O-Phosphoserine → Orthophosphate + Serine | chloroplast | 3.1.3.3 | LOC117934455 | -
3-Phospho-D-glycerate:NAD+ 2-oxidoreductase | NAD+ + 3-Phosphoglycerate ⇌ NADH + H+, proton + 3-Phosphohydroxypyruvate | chloroplast | 1.1.1.95 | LOC117906119 or LOC117911364 or lcl_NC_048433.1_prot_XP_034681601.1_922 or lcl_NC_048439.1_prot_XP_034696232.1_1340 or lcl_NC_048448.1_prot_XP_034674965.1_1103 | -
3-Phosphoserine:2-oxoglutarate aminotransferase | alpha-Ketoglutarate, 2-Oxoglutarate + O-Phosphoserine ⇌ Glutamate + 3-Phosphohydroxypyruvate | chloroplast | 2.6.1.52 | LOC117913155 or lcl_NC_048434.1_prot_XP_034683989.1_1876 | -

Subsystem: MetaCyc:L-serine biosynthesis I